model (cdalldorf/coralme), a genome-scale metabolic model of Pseudomonas aeruginosa PAO1: subsystems with one or two reactions
The model file names no subsystems; reactions are grouped by the subsystem or pathway that their identifiers have in BiGG, VMH, KEGG or MetaCyc, so a group may be only a fragment of its pathway.

Propanoate metabolism
1. Acetyl-CoA synthase (propionate) (ACS2), EC 6.2.1.17
   ATP + CoA + Propionate (n-C3:0) => AMP + Propanoyl-CoA + Diphosphate  (cytosol)
   Genes: PA3568
2. (S)-Methylmalonate semialdehyde:NAD+ oxidoreductase (CoA-propanoylating) (MMTSAO), EC 1.2.1.27, 1.2.1.18
   CoA + (S)-Methylmalonate semialdehyde + NAD+ => CO2 + NADH + Propanoyl-CoA  (cytosol)
   Genes: PA0130 or PA0747

IMP Biosynthesis
1. Phosphoribosylaminoimidazole carboxylase (AIRCr), EC 4.1.1.21, 5.4.99.18, 6.3.4.18
   5-amino-1-(5-phospho-D-ribosyl)imidazole + CO2 <=> 5-amino-1-(5-phospho-D-ribosyl)imidazole-4-carboxylate + H+  (cytosol)
   Genes: purK and purE

Other Amino Acid Metabolism
1. Amidase (AMID4), EC 3.5.1.4
   Acetamide + H2O => Acetate + Ammonium  (cytosol)
   Genes: amiE

beta-Alanine metabolism
1. B alanine pyruvate aminotransferase (APATr), EC 2.6.1.18
   Beta-Alanine + Pyruvate <=> L-Alanine + Malonate semialdehyde  (cytosol)
   Genes: PA0132

Sulfur metabolism
1. Adenosine 5'-phosphosulfate reductase; (APSR), EC 1.8.4.10, 1.8.4.8
   Adenosine 5'-phosphosulfate + Reduced thioredoxin => AMP + 2 H+ + Sulfite + Oxidized thioredoxin  (cytosol)
   Genes: cysH and trxA
2. FMNH2 dependent monooxygenase (FDMOtau), EC 1.14.14.5
   Reduced FMN + O2 + Taurine => Aminoacetaldehyde + FMN + H2O + H+ + Sulfite  (cytosol)
   Genes: PA3444

Transport, ABC system
1. Choline sulfate ABC transporter (CHOLSabc)
   ATP [cytosol] + Choline sulfate [periplasm] + H2O [cytosol] => ADP [cytosol] + Choline sulfate [cytosol] + H+ [cytosol] + Phosphate [cytosol]
   Genes: (PA0029 and PA0030) or (PA3891 and (PA3890 or PA3888) and PA3889)
2. Urea transport via ABC system (periplasm) (UREAabcpp)
   ATP [cytosol] + H2O [cytosol] + Urea [periplasm] => ADP [cytosol] + H+ [cytosol] + Phosphate [cytosol] + Urea [cytosol]
   Genes: PA4858 and PA4859 and PA4860 and PA4861 and PA4862

Nucleotide Metabolism
1. CTP synthase  NH3 (CTPS1), EC 6.3.4.2
   ATP + Ammonium + UTP => ADP + CTP + 2 H+ + Phosphate  (cytosol)
   Genes: pyrG

Pyrimidine metabolism
1. DCTP deaminase (DCTPD2), EC 3.5.4.13
   CTP + H2O + H+ => Ammonium + UTP  (cytosol)
   Genes: PA3480

Folate biosynthesis
1. Dihydroneopterin aldolase (DHNPA_1), EC 4.1.2.25
   Dihydroneopterin => 2 Amino 4 hydroxy 6 hydroxymethyl 7 8 dihydropteridine + Glycolaldehyde  (cytosol)
   Genes: folB
2. Tetrahydrofolate:L-glutamate gamma-ligase (ADP-forming) (rxn00689), EC 6.3.2.12, 6.3.2.17
   ATP + L-Glutamate + 5,6,7,8-Tetrahydrofolate <=> ADP + H+ + Phosphate + THF-L-glutamate  (cytosol)
   Genes: folC

Riboflavin metabolism
1. GTP cyclohydrolase II (GTPCII), EC 3.5.4.25
   GTP + 3 H2O => 2 5 Diamino 6 hydroxy 4 5 phosphoribosylamino pyrimidine + Formate + 2 H+ + Diphosphate  (cytosol)
   Genes: ribA
2. Diaminohydroxyphosphoribosylaminopyrimidine deaminase (DHPPDA), EC 1.1.1.193, 3.5.4.26
   2 5 Diamino 6 hydroxy 4 5 phosphoribosylamino pyrimidine + H2O + H+ => 5-Amino-6-(5'-phosphoribosylamino)uracil + Ammonium  (cytosol)
   Genes: ribD

Fatty Acid Degradation
1. Fatty acid  CoA ligase  tetradecanoate (FACOAL140), EC 6.2.1.-, 6.2.1.3
   ATP + CoA + Tetradecanoate (n-C14:0) => AMP + Diphosphate + Tetradecanoyl-CoA (n-C14:0CoA)  (cytosol)
   Genes: fadD1 or fadD2 or PA2557 or PA3924 or PA1215 or PA1617

Glycerolipid metabolism
1. D-Glyceraldehyde dehydrogenase (GLYALDDr), EC 1.2.1.3, 1.2.1.-
   D-Glyceraldehyde + H2O + NAD+ => (R)-Glycerate + 2 H+ + NADH  (cytosol)
   Genes: PA4022 or PA4899

Purine metabolism
1. Ribosylpyrimidine nucleosidase (GNNUC), EC 3.2.2.1, 3.2.2.8
   Guanosine + H2O => Guanine + D-Ribose  (cytosol)
   Genes: nuh

Glutathione metabolism
1. Glutathione peridoxase (GTHPi), EC 1.11.1.9
   2 Reduced glutathione + Hydrogen peroxide => Oxidized glutathione + 2 H2O  (cytosol)
   Genes: PA2826 or PA1287 or PA0838

Terpenoid backbone biosynthesis
1. Hydroxymethylglutaryl-CoA lyase (HMGL), EC 4.1.3.4
   Hydroxymethylglutaryl CoA => Acetoacetate + Acetyl-CoA  (cytosol)
   Genes: liuE

Fatty acid synthesis
1. B-ketoacyl synthetase (octadecanoate) (KAS13), EC 2.3.1.41, 1.1.1.100, 1.3.1.10, 1.3.1.9, 2.3.1.179, 2.3.1.180, 2.3.1.39, 4.2.1.59
   Acetyl-CoA + 23 H+ + 8 Malonyl-CoA + 16 NADPH => 8 CO2 + 9 CoA + 7 H2O + 16 NADP+ + Octadecanoate (n-C18:0)  (cytosol)
   Genes: (fabD and fabF1 and fabG and fabH2 and fabI) or (fabD and fabF1 and fabG and fabZ)

Fructose and mannose metabolism
1. Mannose 1 phosphate guanylyltransferase (MAN1PT), EC 2.7.7.13, 5.3.1.8
   GTP + H+ + D-Mannose 1-phosphate => GDP-D-mannose + Diphosphate  (cytosol)
   Genes: algA or wbpW
2. D-Mannitol:NAD+ 2-oxidoreductase (rxn00629), EC 1.1.1.67
   D-Mannitol + NAD+ <=> D-Fructose + H+ + NADH  (cytosol)
   Genes: mtlD

NAD Metabolism
1. Nicotinate-mononucleotide adenylyltransferase (NADS2), EC 6.3.5.1, 6.3.1.5
   ATP + Deamino-NAD+ + L-Glutamine + H2O => AMP + L-Glutamate + H+ + NAD+ + Diphosphate  (cytosol)
   Genes: nadE
2. Nicotinamide ribonucleotide phosphohydrolase (NMNHYD), EC 3.1.3.-, 3.1.3.5
   H2O + NMN => Phosphate + N Ribosylnicotinamide  (cytosol)
   Genes: surE or PA5177

Biomass and maintenance functions
1. Nucleoside-triphosphatase (ATP) (NTP1), EC 3.6.1.15, 3.6.1.3, 3.6.1.5, 3.6.1.8, 3.6.3.1, 3.6.3.10, 3.6.3.11, 3.6.3.12, 3.6.3.14, 3.6.3.15, 3.6.3.16, 3.6.3.17, 3.6.3.18, 3.6.3.19, 3.6.3.2, 3.6.3.20, 3.6.3.21, 3.6.3.22, 3.6.3.23, 3.6.3.24, 3.6.3.25, 3.6.3.26, 3.6.3.27, 3.6.3.28, 3.6.3.29, 3.6.3.3, 3.6.3.30, 3.6.3.31, 3.6.3.32, 3.6.3.33, 3.6.3.34, 3.6.3.35, 3.6.3.36, 3.6.3.37, 3.6.3.38, 3.6.3.39, 3.6.3.4, 3.6.3.40, 3.6.3.41, 3.6.3.42, 3.6.3.43, 3.6.3.44, 3.6.3.46, 3.6.3.47, 3.6.3.48, 3.6.3.49, 3.6.3.5, 3.6.3.50, 3.6.3.51, 3.6.3.52, 3.6.3.53, 3.6.3.54, 3.6.3.6, 3.6.3.7, 3.6.3.8, 3.6.3.9, 3.6.4.1, 3.6.4.10, 3.6.4.11, 3.6.4.12, 3.6.4.13, 3.6.4.2, 3.6.4.3, 3.6.4.4, 3.6.4.5, 3.6.4.6, 3.6.4.7, 3.6.4.8, 3.6.4.9, 3.6.1.-
   ATP + H2O => ADP + H+ + Phosphate  (cytosol)
   Genes: PA4952
2. ATP maintenance requirement (ATPM), EC 3.6.4.13, 3.6.3.44, 3.6.4.12, 3.6.3.43, 3.6.4.11, 3.6.3.42, 3.6.4.10, 3.6.3.49, 3.6.3.48, 3.6.3.47, 3.6.3.46, 3.6.3.52, 3.6.3.51, 3.6.3.50, 3.6.3.12, 3.6.4.1, 3.6.3.11, 3.6.4.2, 3.6.3.10, 3.6.3.54, 3.6.4.3, 3.6.3.53, 3.6.4.4, 3.6.3.16, 3.6.4.5, 3.6.3.15, 3.6.4.6, 3.6.3.14, 3.6.4.7, 3.6.4.8, 3.6.4.9, 3.6.3.19, 3.6.3.18, 3.6.3.17, 3.6.3.23, 3.6.3.22, 3.6.3.21, 3.6.3.20, 3.6.3.27, 3.6.3.26, 3.6.3.25, 3.6.3.24, 3.6.3.29, 3.6.3.28, 3.6.3.30, 3.6.3.2, 3.6.3.34, 3.6.1.5, 3.6.3.3, 3.6.3.33, 3.6.3.32, 3.6.3.4, 3.6.3.31, 3.6.3.5, 3.6.1.8, 3.6.3.38, 3.6.3.6, 3.6.3.37, 3.6.3.7, 3.6.3.36, 3.6.3.8, 3.6.3.35, 3.6.3.9, 3.6.1.15, 3.6.3.39, 3.6.3.41, 3.6.3.40, 3.6.1.3, 3.6.3.1
   ATP + H2O => ADP + H+ + Phosphate  (cytosol)

Nitrite metabolism
1. NTRARz, EC 1.11.1.15
   Nitrate + Reduced thioredoxin => H2O + Nitrite + Oxidized thioredoxin  (cytosol)
   Genes: PA3529

Gluconeogenesis
1. Pyruvate dehydrogenase (dihydrolipoamide) reversible (PDHbr), EC 2.3.1.12, 2.3.1.168
   S-Acetyldihydrolipoamide + CoA <=> Acetyl-CoA + Dihydrolipoamide  (cytosol)
   Genes: aceF

Respiration
1. PPK2r, EC 2.7.4.1
   ATP + Diphosphate => ADP + Inorganic triphosphate  (cytosol)
   Genes: PA3455 or ppk
2. PPKr, EC 2.7.4.1
   ATP + Phosphate => ADP + Diphosphate  (cytosol)
   Genes: ppk

Vitamin B6 metabolism
1. Pyridoxine oxidase (PYDXNO), EC 1.1.3.12, 1.4.3.5
   O2 + Pyridoxine => Hydrogen peroxide + Pyridoxal  (cytosol)
   Genes: pdxH

Pyridoxine Metabolism
1. Pyridoxal oxidase (PYDXO), EC 1.4.3.5
   2 Hydrogen peroxide + Pyridoxamine => 2 H2O + Ammonium + 0.5 O2 + Pyridoxal  (cytosol)
   Genes: pdxH

Nucleotides
1. Sulfate adenylyltransferase (SADT), EC 2.7.7.4, 2.7.1.25
   ATP + H+ + Sulfate => Adenosine 5'-phosphosulfate + Diphosphate  (cytosol)
   Genes: cysN and cysD

Glycine, serine, alanine, and threonine metabolism
1. THRAi, EC 4.1.2.5
   L-Threonine => Acetaldehyde + Glycine  (cytosol)
   Genes: PA0902 or ltaA

UREA CYCLE
1. Urease (UREA), EC 3.5.1.5
   H2O + 2 H+ + Urea => CO2 + 2 Ammonium  (cytosol)
   Genes: ureA and ureB and ureC and ureD and ureE and ureF and ureG and PA4894

Benzoate degradation
1. 3-oxoadipyl-CoA thiolase (3OXCOAT), EC 2.3.1.16, 2.3.1.174
   CoA + 3-Oxoadipyl-CoA => Acetyl-CoA + Succinyl-CoA  (cytosol)
   Genes: pcaF

ROS Detoxification
1. Superoxide dismutase (SPODMpp), EC 1.15.1.1
   2 H+ + 2 Superoxide anion => Hydrogen peroxide + O2  (periplasm)
   Genes: sodB or sodM
2. Catalase (CAT), EC 1.11.1.21, 1.11.1.6
   2 Hydrogen peroxide => 2 H2O + O2  (cytosol)
   Genes: katA or katB or katE

Cofactor biosynthesis: Vitamin B12
1. Precorrin-8X methylmutase (PC8XM), EC 5.4.99.61, 5.4.99.60
   H+ + Precorrin 8 => Hydrogenobyrinate  (cytosol)
   Genes: cobH
2. Precorrin 5 <=> Precorrin 6X (R05219), EC 2.1.1.152
   S-Adenosyl-L-methionine + H2O + Precorrin 5 => Acetate + S-Adenosyl-L-homocysteine + H+ + Precorrin 6A  (cytosol)

Sulfite metabolism
1. Cyanide sulfurtransferase (CYANST), EC 2.8.1.1, 2.8.1.2
   HCN + Thiosulfate => H+ + Sulfite + Thiocyanate  (cytosol)
   Genes: PA0589 or rhdA or PA1292

Inositol Metabolism
1. Methylmalonate-semialdehyde dehydrogenase (malonic semialdehyde) (MMSAD3), EC 1.2.1.-, 1.2.1.18, 1.2.1.27
   CoA + Malonate semialdehyde + NAD+ => Acetyl-CoA + CO2 + NADH  (cytosol)
   Genes: PA0130

Vitamin B12 and protoheme metabolism
1. ACBIPGT_2, EC 2.7.1.156, 2.7.7.62
   Adenosyl-cobinamide phosphate + GTP => Adenosine-GDP-cobinamide + H+ + Diphosphate  (cytosol)
   Genes: cobP

ubiquinol-9 biosynthesis (prokaryotic)
1. Phenylacrylic acid decarboxylase (rxn13044), EC 4.1.1.98
   Nonaprenyl-4-hydroxybenzoate + H+ <=> 2-nonaprenylphenol + CO2  (cytosol)
   Genes: (PA5237 and PA4019) or (PA0254 and PA4019)

Synthesis and degradation of ketone bodies
1. (R)-3-Hydroxybutanoate:NAD+ oxidoreductase (rxn00992), EC 1.1.1.30
   (R)-3-Hydroxybutanoate + NAD+ <=> Acetoacetate + H+ + NADH  (cytosol)
   Genes: bdhA

C5-Branched dibasic acid metabolism
1. Succinyl-CoA:citramalate CoA-transferase (rxn01734), EC 2.8.3.-, 2.8.3.22
   Itaconate + Succinyl-CoA <=> Itaconyl-CoA + Succinate  (cytosol)
   Genes: PA0882
2. (3S)-Citramalyl-CoA pyruvate-lyase (rxn00177), EC 4.1.3.25
   L-Citramalyl-CoA <=> Acetyl-CoA + Pyruvate  (cytosol)
   Genes: PA0883

phenazine-1-carboxylate biosynthesis
1. phenazine-1-carboxylic acid synthesis, step 1 (rxn13801), EC 2.6.1.86
   Chorismate + L-Glutamine <=> 2-amino-2-deoxyisochorismic acid + L-Glutamate  (cytosol)
   Genes: phzE1 or phzE1
2. phenazine-1-carboxylic acid synthesis, step 2 (rxn13823), EC 3.3.2.15
   2-amino-2-deoxyisochorismic acid + H2O <=> trans-2,3-dihydro-3-hydroxyanthranilic acid + Pyruvate  (cytosol)
   Genes: phzD1 or phzD1

Biosynthesis of siderophore group nonribosomal peptides
1. rxn04454, EC 4.2.99.21
   Isochorismate => Pyruvate + salicylate  (cytosol)
   Genes: pchB

2-deoxy-D-glucose 6-phosphate degradation
1. 2-deoxy-D-gluconate 3-dehydrogenase (rxn02842), EC 1.1.1.125
   2-Deoxy-D-gluconate + NAD+ <=> 3-Dehydro-2-deoxy-D-gluconate + H+ + NADH  (cytosol)
   Genes: atuG or PA4098 or PA4079 or rhlG

Alternate Carbon, Butanediol Metabolism
1. Acetoin dehydrogenase (ACTD2), EC 1.2.4.1, 2.3.1.12
   R Acetoin + CoA + NAD+ => Acetaldehyde + Acetyl-CoA + H+ + NADH  (cytosol)
   Genes: PA4150 and acoB and PA4152 and PA4149

Glyoxylate and dicarboxylate metabolism
1. Glycolate oxidase (GLYCTO1), EC 1.1.3.15
   Glycolate + O2 => Glyoxylate + Hydrogen peroxide  (cytosol)
   Genes: glcD and glcE and glcF

Selenocompound metabolism
1. ATP:selenide, water phosphotransferase (rxn02569), EC 2.7.9.3
   ATP + H2O + Selenide <=> AMP + Phosphate + Selenophosphate  (cytosol)
   Genes: selD

Penicillin and cephalosporin biosynthesis
1. Penicillin hydrolase (rxn07099), EC 3.5.2.6
   H2O + Penam => H+ + Penicilloic acid  (cytosol)
   Genes: ampC

aminophosphonate metabolism
1. 2 aminoethylphosphonate pyruvate transaminase (AEPPYRTA), EC 2.6.1.37
   2-Aminoethylphosphonate + Pyruvate => Phosphonoacetaldehyde + L-Alanine  (cytosol)
   Genes: phnW
2. Phosphonoacetaldehyde hydrolase (PALDH), EC 3.11.1.1
   Phosphonoacetaldehyde + H2O => Acetaldehyde + Phosphate  (cytosol)
   Genes: phnX

Energy Production and Conversion
1. Acetolactate synthase (ACLS_a), EC 2.2.1.6, 1.2.4.1
   4 H+ + Pyruvate + Thiamine diphosphate => CO2 + Hydroxy ethyl Thiamin diphosphate  (cytosol)
   Genes: (PA3416 and PA3417) or aceE

Transport, periplasmatic
1. THMMPtex
   Thiamin monophosphate [extracellular space] <=> Thiamin monophosphate [cytosol]

Cell Envelope Biosynthesis, O antigen Biosynthesis
1. UDP D GlcNAc 4 6 dehydratase (UACGAMDH2)
   UDP-N-acetyl-D-glucosamine => H2O + UDP 2 acetamido 2 6 dideoxy D xylo 4 hexulose  (cytosol)
   Genes: wbpM

Biotin metabolism
1. Biotin acetyl CoA carboxylase ligase (BACCL), EC 6.2.1.11, 6.3.4.10, 6.3.4.11, 6.3.4.15, 6.3.4.9
   ATP + Biotin + H+ => Biotinyl 5 AMP + Diphosphate  (cytosol)
   Genes: birA

Cell Envelope Biosynthesis, Lipid A Biosynthesis
1. UDP N acetylglucosamine acyltransferase  hydroxydecanoyl (UAGAAT2_1), EC 2.3.1.129
   (R)-3-Hydroxydecanoyl-[acyl-carrier protein] + UDP-N-acetyl-D-glucosamine <=> Acyl carrier protein + PA_u3aga  (cytosol)
   Genes: acpP and lpxA

Heavy Metal Tolerance
1. Arsenite transporter via proton antiport  periplasm (ASO3t2pp)
   Arsenite [cytosol] + H+ [periplasm] => Arsenite [periplasm] + H+ [cytosol]
   Genes: arsB

Aromatic Compounds Degradation, Homogentisate pathway
1. L Phenylalanine tetrahydrobiopterinoxygen oxidoreductase  Tetrahydromonapterin (PHETHPTOX3), EC 1.14.16.1, 4.2.1.96
   O2 + L-Phenylalanine + Tetrahydromonapterin => Dihydromonapterin + H2O + L-Tyrosine  (cytosol)
   Genes: phhA and phhB

Starch and sucrose metabolism
1. 1,4-beta-D-Glucan glucohydrolase (rxn00222), EC 3.2.1.21
   CELB + H2O => 2 D-Glucose  (cytosol)
   Genes: bglX

Redox Metabolism
1. Aldehyde dehydrogenase  formaldehyde  NAD (ALDD1), EC 1.2.1.46
   Formaldehyde + H2O + NAD+ => Formate + 2 H+ + NADH  (cytosol)
   Genes: fdhA or PA2158

Amino sugar and nucleotide sugar metabolism
1. UDP-N-acetyl-D-glucosamine 4-epimerase (rxn00295), EC 5.1.3.2, 5.1.3.7
   UDP-N-acetyl-D-glucosamine <=> UDP-N-acetyl-D-galactosamine  (cytosol)
   Genes: wbpM

Vitamins & Cofactor Biosynthesis
1. [acyl-carrier-protein] phosphodiesterase (ACPpds), EC 3.1.4.14
   Acyl carrier protein + H2O => Apoprotein + H+ + Pantetheine 4'-phosphate  (cytosol)
   Genes: PA4353

Aromatic Compounds Degradation, Toluene Pathway
1. Toluene monooxygenase  pWW0 (XMO), EC 1.14.13, 1.14.13.
   H+ + NADH + O2 + Toluene => Benzyl alcohol + H2O + NAD+  (cytosol)
   Genes: pWW0_130 and pWW0_129